. (ModelSEED/MicrobiomeNotebooks): Pantothenate and CoA biosynthesis
Organism: Holdemania filiformis DSM 12042
14 reactions and 5 genes.
The model file names no subsystems; reactions are grouped by the subsystem or pathway that their identifiers have in BiGG, VMH, KEGG or MetaCyc, so a group may be only a fragment of its pathway.

- ATP + PAN -> ADP + H+ + 4-phosphopantothenate in the cytosol. ATP:pantothenate 4'-phosphotransferase (EC 2.7.1.33), encoded by DKNBGD_13130 or DKNBGD_05570.
- CTP + L-Cysteine + 4-phosphopantothenate -> PPi + CMP + 2 H+ + (R)-4'-Phosphopantothenoyl-L-cysteine in the cytosol. (R)-4'-Phosphopantothenate:L-cysteine ligase (EC 6.3.2.5), encoded by DKNBGD_13135.
- H+ + (R)-4'-Phosphopantothenoyl-L-cysteine -> CO2 + Phosphopantetheine in the cytosol. N-[(R)-4'-Phosphopantothenoyl]-L-cysteine carboxy-lyase (EC 4.1.1.36), encoded by DKNBGD_13135.
- ATP + Phosphopantetheine -> PPi + Dephospho-CoA in the cytosol. ATP:pantetheine-4'-phosphate adenylyltransferase (EC 2.7.7.3), encoded by DKNBGD_09850.
- ATP + Dephospho-CoA -> ADP + CoA + H+ in the cytosol. ATP:dephospho-CoA 3'-phosphotransferase (EC 2.7.1.24), encoded by DKNBGD_10250.
- ATP + L-Cysteine + 4-phosphopantothenate -> PPi + AMP + 2 H+ + (R)-4'-Phosphopantothenoyl-L-cysteine in the cytosol. (R)-4'-Phosphopantothenate:L-cysteine ligase (EC 6.3.2.5, 6.3.2.51), encoded by DKNBGD_13135.
- ATP + N-Pantothenoylcysteine -> ADP + H+ + (R)-4'-Phosphopantothenoyl-L-cysteine in the cytosol. ATP:pantothenate 4'-phosphotransferase (EC 2.7.1.33), encoded by DKNBGD_13130.
- ATP + Pantetheine -> ADP + H+ + Phosphopantetheine in the cytosol. ATP:pantothenate 4'-phosphotransferase (EC 2.7.1.33, 2.7.1.34), encoded by DKNBGD_13130 or DKNBGD_05570.
- 2 Pyruvate + H+ -> ALCTT + CO2 in the cytosol. pyruvate:pyruvate acetaldehydetransferase (decarboxylating) (EC 2.2.1.6), no gene assigned.
- NADPH + H+ + ALCTT -> NADP + 2,3-Dihydroxy-isovalerate in the cytosol. 2,3-Dihydroxy-3-methylbutanoate:NADP+ oxidoreductase (isomerizing) (EC 1.1.1.86), no gene assigned.
- 2,3-Dihydroxy-isovalerate -> 3-Methyl-2-oxobutanoate + H2O in the cytosol. 2,3-Dihydroxy-3-methylbutanoate hydro-lyase (EC 4.2.1.9), no gene assigned.
- H2O + 3-Methyl-2-oxobutanoate + 5-10-Methylenetetrahydrofolate -> Tetrahydrofolate + 2-Dehydropantoate in the cytosol. 5,10-Methylenetetrahydrofolate:3-methyl-2-oxobutanoate hydroxymethyltransferase (EC 2.1.2.11), no gene assigned.
- 2-Dehydropantoate + NADPH + H+ -> Pantoate + NADP in the cytosol. (R)-Pantoate:NADP+ 2-oxidoreductase (EC 1.1.1.169), no gene assigned.
- CoA + apo-ACP -> Adenosine 3-5-bisphosphate + ACP in the cytosol. CoA:apo-[acyl-carrier-protein] pantetheinephosphotransferase (EC 2.7.8.-, 2.7.8.7), no gene assigned.

Genes: DKNBGD_13135, DKNBGD_10250, DKNBGD_09850, DKNBGD_13130, DKNBGD_05570